Pseudomonas_aeruginosa_UCBPP-PA14_SEED_model (liaochen1988/Source_code_for_Pseudomonas_Metabolomics_Paper): Alanine, aspartate and glutamate metabolism
Organism: Pseudomonas aeruginosa
18 reactions and 24 genes.
The model file names no subsystems; reactions are grouped by the subsystem or pathway that their identifiers have in BiGG, VMH, KEGG or MetaCyc, so a group may be only a fragment of its pathway.

1. N-Acetyl-L-aspartate amidohydrolase, EC 3.5.1.15
   H2O + N-Acetyl-L-aspartate <=> Acetate + L-Aspartate  (cytosol_0)
   Genes: fig|287.6656.peg.5447

2. L-Aspartic acid:oxygen oxidoreductase (deaminating), EC 1.4.3.16, 1.4.3.2
   H2O + O2 + L-Aspartate => NH3 + H2O2 + Oxaloacetate  (cytosol_0)
   Genes: fig|287.6656.peg.4553

3. L-Aspartate:2-oxoglutarate aminotransferase, EC 2.6.1.1
   2-Oxoglutarate + L-Aspartate <=> L-Glutamate + Oxaloacetate  (cytosol_0)
   Genes: fig|287.6656.peg.300 or fig|287.6656.peg.826 or fig|287.6656.peg.5508 or fig|287.6656.peg.4433 or fig|287.6656.peg.5982

4. L glutamine D fructose 6 phosphate isomerase deaminating, EC 2.6.1.16
   L-Glutamine + D-fructose-6-phosphate <=> L-Glutamate + D-Glucosamine phosphate  (cytosol_0)
   Genes: fig|287.6656.peg.2270

5. S 1 pyrroline 5 carboxylate NAD oxidoreductase, EC 1.5.1.12
   2 H2O + NAD + 1-Pyrroline-5-carboxylate <=> NADH + L-Glutamate + H+  (cytosol_0)
   Genes: fig|287.6656.peg.4531

6. L-Glutamate:NAD+ oxidoreductase (deaminating), EC 1.4.1.2, 1.4.1.3, 1.4.1.4
   H2O + NAD + L-Glutamate <=> NADH + NH3 + 2-Oxoglutarate + H+  (cytosol_0)
   Genes: fig|287.6656.peg.2018

7. 4-Aminobutanoate:2-oxoglutarate aminotransferase, EC 2.6.1.19
   2-Oxoglutarate + GABA <=> L-Glutamate + 4-Oxobutanoate  (cytosol_0)
   Genes: fig|287.6656.peg.297

8. L-Glutamate:ammonia ligase (ADP-forming), EC 6.3.1.2
   ATP + NH3 + L-Glutamate => ADP + Phosphate + L-Glutamine + H+  (cytosol_0)
   Genes: fig|287.6656.peg.5659

9. L-aspartate:L-glutamine amido-ligase (AMP-forming), EC 6.3.5.4
   H2O + ATP + L-Aspartate + L-Glutamine => PPi + AMP + L-Glutamate + 2 H+ + L-Asparagine  (cytosol_0)
   Genes: fig|287.6656.peg.1590 or fig|287.6656.peg.3132 or fig|287.6656.peg.58

10. L-Glutamate:NADP+ oxidoreductase (deaminating), EC 1.4.1.3, 1.4.1.4
   H2O + NADP + L-Glutamate <=> NADPH + NH3 + 2-Oxoglutarate + H+  (cytosol_0)
   Genes: fig|287.6656.peg.5093

11. L-Glutamate:NADP+ oxidoreductase (transaminating), EC 1.4.1.13
   NADP + 2 L-Glutamate <=> NADPH + 2-Oxoglutarate + L-Glutamine + H+  (cytosol_0)
   Genes: fig|287.6656.peg.5573 and fig|287.6656.peg.5572

12. L-Glutamine amidohydrolase, EC 3.5.1.2, 3.5.1.38, 6.3.5.4
   H2O + L-Glutamine => NH3 + L-Glutamate  (cytosol_0)
   Genes: fig|287.6656.peg.3616

13. Succinate-semialdehyde:NADP+ oxidoreductase, EC 1.2.1.16, 1.2.1.79
   H2O + NADP + 4-Oxobutanoate => NADPH + Succinate + 2 H+  (cytosol_0)
   Genes: fig|287.6656.peg.5687

14. Succinate-semialdehyde:NAD+ oxidoreductase, EC 1.2.1.16, 1.2.1.24
   H2O + NAD + 4-Oxobutanoate => NADH + Succinate + 2 H+  (cytosol_0)
   Genes: fig|287.6656.peg.5687

15. L-Citrulline:L-aspartate ligase (AMP-forming), EC 6.3.4.5
   ATP + L-Aspartate + Citrulline <=> PPi + AMP + 2 H+ + L-Argininosuccinate  (cytosol_0)
   Genes: fig|287.6656.peg.1539

16. 2 Nomega L argininosuccinate arginine lyase fumarate forming, EC 4.3.2.1
   L-Argininosuccinate <=> L-Arginine + Fumarate  (cytosol_0)
   Genes: fig|287.6656.peg.5810

17. L-Aspartate ammonia-lyase, EC 3.5.1.38, 4.3.1.1
   L-Aspartate <=> NH3 + Fumarate  (cytosol_0)
   Genes: fig|287.6656.peg.5980

18. Carbon dioxide ammonia ligase ADP forming carbamate phosphorylating, EC 6.3.4.16, 6.3.4.16-
   H2O + 2 ATP + CO2 + NH3 <=> 2 ADP + Phosphate + 3 H+ + Carbamoylphosphate  (cytosol_0)
   Genes: fig|287.6656.peg.1422

Genes: fig|287.6656.peg.5687, fig|287.6656.peg.4553, fig|287.6656.peg.1590, fig|287.6656.peg.3132, fig|287.6656.peg.58, fig|287.6656.peg.5810, fig|287.6656.peg.5447, fig|287.6656.peg.2270, fig|287.6656.peg.4531, fig|287.6656.peg.2018, fig|287.6656.peg.297, fig|287.6656.peg.5659, fig|287.6656.peg.1422, fig|287.6656.peg.3616, fig|287.6656.peg.5093, fig|287.6656.peg.300, fig|287.6656.peg.826, fig|287.6656.peg.5508, fig|287.6656.peg.4433, fig|287.6656.peg.5982, fig|287.6656.peg.1539, fig|287.6656.peg.5573, fig|287.6656.peg.5572, fig|287.6656.peg.5980